One subsystem of EMBL GEMs Cellulosimicrobium cellulans PSBB019, a genome-scale metabolic model of Cellulosimicrobium cellulans PSBB019: 3 reactions and 2 genes.
The model file names no subsystems; reactions are grouped by the subsystem or pathway that their identifiers have in BiGG, VMH, KEGG or MetaCyc, so a group may be only a fragment of its pathway.

reaction | equation | compartment | EC | gene rule | PMID
HPA permease | H+ [periplasm] + 3 Hydroxyphenylacetic acid [periplasm] -> H+ [cytosol] + 3 Hydroxyphenylacetic acid [cytosol] | several | - | WP_087470801.1 | -
HPA monooxygenase | H+ + NADH + O2 + 3 Hydroxyphenylacetic acid -> H2O + NAD+ + 3-4-Dihydroxyphenylacetate | cytosol | 1.14.14.9 | - | -
Phenylacetic acid transport via outer membrane porin | Phenylacetic acid [extracellular space] <-> Phenylacetic acid [periplasm] | several | - | WP_087472338.1 | -

Genes: WP_087470801.1, WP_087472338.1

Subsystem: Aromatic Acid Breakdown